Nostoc-punctiforme (paromita98/RECONSTRUCTION-OF-GENOME-SCALE-METABOLIC-MODEL): ethanol degradation III
Organism: Nostoc punctiforme
26 reactions and 8 genes.

- H2O + NADP + 2,5-Dioxopentanoate <=> 2 H+ + 2-Oxoglutarate + NADPH in the cytosol. 2,5-dioxopentanoate:NADP+ 5-oxidoreductase (EC 1.2.1.26), encoded by NC_010628_1_1438451_1439875 or NC_010628_1_5750450_5749086 or NC_010628_1_6551287_6552795 or NC_010628_1_981508_982773. KEGG R00264; MetaNetX MNXR106443.
- H2O + NAD + Acetaldehyde => 2 H+ + NADH + Acetate in the cytosol. Acetaldehyde:NAD+ oxidoreductase (EC 1.2.1.3, 1.1.1.70), encoded by NC_010628_1_1438406_1439881 or NC_010628_1_6551287_6552795 or NC_010628_1_981508_982773. KEGG R00710; MetaNetX MNXR95749.
- ATP + CoA + Acetate => PPi + H+ + AMP + Acetyl-CoA in the cytosol. Acetate:CoA ligase (AMP-forming) (EC 6.2.1.1), encoded by NC_010628_1_7747440_7745488. KEGG R00235; MetaNetX MNXR95413.
- ATP + Acetate => PPi + Acetyl adenylate in the cytosol. ATP:acetate adenylyltransferase (EC 6.2.1.1), encoded by NC_010628_1_7747440_7745488. KEGG R00316; MetaNetX MNXR105307.
- CoA + Acetyl adenylate => H+ + AMP + Acetyl-CoA in the cytosol. acetyl adenylate:CoA acetyltransferase (EC 6.2.1.1), encoded by NC_010628_1_7747440_7745488. KEGG R00236; MetaNetX MNXR105304.
- 2 H+ + NADH + beta-Alanine <=> H2O + NAD + 3-Aminopropanal in the cytosol. 3-aminopropanal:NAD+ oxidoreductase (EC 1.2.1.3, 1.1.1.70), encoded by NC_010628_1_1438406_1439881 or NC_010628_1_6551287_6552795 or NC_010628_1_981508_982773. KEGG R00904; MetaNetX MNXR95748.
- H2O + NAD + D-Glyceraldehyde => 2 H+ + NADH + Glycerate in the cytosol. D-Glyceraldehyde:NAD+ oxidoreductase (EC 1.2.1.3, 1.1.1.70), encoded by NC_010628_1_1438439_1439884 or NC_010628_1_6551287_6552795 or NC_010628_1_981508_982773. KEGG R01752; MetaNetX MNXR100310.
- H2O + NADP + 4-Aminobutanal => 2 H+ + NADPH + GABA in the cytosol. 4-Aminobutyraldehyde:NAD+ oxidoreductase (EC 1.2.1.3, 1.1.1.70), encoded by NC_010628_1_1438439_1439884 or NC_010628_1_6551287_6552795 or NC_010628_1_981508_982773. KEGG R01986; MetaNetX MNXR94991.
- H2O + NAD + 4-Aminobutanal => 2 H+ + NADH + GABA in the cytosol. 4-aminobutanal:NAD+ 1-oxidoreductase (EC 1.2.1.3, 1.1.1.70), encoded by NC_010628_1_1438439_1439884 or NC_010628_1_6551287_6552795 or NC_010628_1_981508_982773. KEGG R02549; MetaNetX MNXR95191.
- H2O + NAD + Indoleacetaldehyde <=> 2 H+ + NADH + Indoleacetate in the cytosol. Indole-3-acetaldehyde:NAD+ oxidoreductase (EC 1.2.1.3, 1.1.1.70), encoded by NC_010628_1_1438439_1439884 or NC_010628_1_6551287_6552795 or NC_010628_1_981508_982773. KEGG R02678; MetaNetX MNXR95744.
- H2O + NAD + 2-Propyn-1-al <=> 2 H+ + NADH + Propynoate in the cytosol. 2-Propyn-1-al:NAD+ oxidoreductase (EC 1.2.1.3, 1.1.1.70), encoded by NC_010628_1_1438439_1439884 or NC_010628_1_6551287_6552795 or NC_010628_1_981508_982773. KEGG R02940; MetaNetX MNXR107839.
- 2 H2O + NAD + Glucurone => 3 H+ + NADH + D-Glucarate in the cytosol. D-Glucuronolactone:NAD+ oxidoreductase (EC 1.2.1.3, 1.1.1.70), encoded by NC_010628_1_1438439_1439884 or NC_010628_1_6551287_6552795 or NC_010628_1_981508_982773. KEGG R02957; MetaNetX MNXR95753.
- H2O + NAD + 4-Trimethylammoniobutanal <=> 2 H+ + NADH + gamma-butyrobetaine in the cytosol. 4-Trimethylammoniobutanal:NAD+ 1-oxidoreductase (EC 1.2.1.3, 1.1.1.70), encoded by NC_010628_1_1438448_1439881 or NC_010628_1_5750450_5749086 or NC_010628_1_6551287_6552795 or NC_010628_1_981508_982773. KEGG R03283; MetaNetX MNXR108074.
- H2O + NAD + Protocatechuatealdehyde <=> 2 H+ + NADH + Homoprotocatechuate in the cytosol. 3,4-Dihydroxyphenylacetaldehyde:NAD+ oxidoreductase (EC 1.2.1.3, 1.1.1.70), encoded by NC_010628_1_1438448_1439881 or NC_010628_1_6551287_6552795 or NC_010628_1_981508_982773. KEGG R03300; MetaNetX MNXR94831.
- H2O + NAD + 3-Oxo-2-methylpropanoate <=> 2 H+ + NADH + Methylmalonate in the cytosol. (S)-Methylmalonate semialdehyde:NAD+ oxidoreductase (EC 1.2.1.3, 1.1.1.70), encoded by NC_010628_1_1438439_1439884 or NC_010628_1_6551287_6552795 or NC_010628_1_981508_982773.
- H2O + NAD + Imidazole acetaldehyde <=> 2 H+ + NADH + 4-Imidazoleacetate in the cytosol. Imidazole acetaldehyde:NAD+ oxidoreductase (EC 1.2.1.3, 1.1.1.70), encoded by NC_010628_1_1438439_1439884 or NC_010628_1_6551287_6552795 or NC_010628_1_981508_982773. KEGG R04065; MetaNetX MNXR95745.
- H2O + NAD + 3alpha,7alpha-Dihydroxy-5beta-cholestan-26-al <=> 2 H+ + NADH + 3alpha,7alpha-Dihydroxy-5beta-cholestanate in the cytosol. 3alpha,7alpha-Dihydroxy-5beta-cholestan-26-al:NAD+ oxidoreductase (EC 1.2.1.3, 1.1.1.70), encoded by NC_010628_1_1438439_1439884 or NC_010628_1_6551287_6552795 or NC_010628_1_981508_982773. KEGG R04506; MetaNetX MNXR108934.
- H2O + NAD + 3,4-Dihydroxymandelaldehyde <=> 2 H+ + NADH + Dihydroxymandelic acid in the cytosol. 3,4-Dihydroxymandelaldehyde:NAD+ oxidoreductase (EC 1.2.1.3, 1.1.1.70), encoded by NC_010628_1_1438406_1439881 or NC_010628_1_6551287_6552795 or NC_010628_1_981508_982773. KEGG R04882; MetaNetX MNXR109188.
- H2O + NAD + 3-Methoxy-4-hydroxyphenylglycolaldehyde <=> 2 H+ + NADH + Vanillylmandelic acid in the cytosol. 3-Methoxy-4-hydroxyphenylglycolaldehyde:NAD+ oxidoreductase (EC 1.2.1.3, 1.1.1.70), encoded by NC_010628_1_1438406_1439881 or NC_010628_1_6551287_6552795 or NC_010628_1_981508_982773. KEGG R04891; MetaNetX MNXR109196.
- H2O + NAD + 5-Hydroxyindoleacetaldehyde <=> 2 H+ + NADH + 5-Hydroxyindoleacetate in the cytosol. 5-Hydroxyindoleacetaldehyde:NAD+ oxidoreductase (EC 1.2.1.3, 1.1.1.70), encoded by NC_010628_1_1438439_1439884 or NC_010628_1_6551287_6552795 or NC_010628_1_981508_982773. KEGG R04903; MetaNetX MNXR109205.
- H2O + NAD + N4-Acetylaminobutanal <=> 2 H+ + NADH + 4-Acetamidobutanoate in the cytosol. N4-Acetylaminobutanal:NAD+ oxidoreductase (EC 1.2.1.3, 1.1.1.70), encoded by NC_010628_1_1438439_1439884 or NC_010628_1_6551287_6552795 or NC_010628_1_981508_982773. KEGG R05050; MetaNetX MNXR101805.
- H2O + NAD + 2-Chloroethanal <=> 2 H+ + NADH + Chloroacetic acid in the cytosol. Chloroacetaldehyde:NAD+ oxidoreductase (EC 1.2.1.3, 1.1.1.70), encoded by NC_010628_1_1438439_1439884 or NC_010628_1_6551287_6552795 or NC_010628_1_981508_982773. KEGG R05286; MetaNetX MNXR109457.
- H2O + NAD + Perillaldehyde <=> 2 H+ + NADH + Perillic acid in the cytosol. Aldehyde:NAD+ oxidoreductase (EC 1.2.1.3, 1.1.1.70), encoded by NC_010628_1_1438439_1439884 or NC_010628_1_6551287_6552795 or NC_010628_1_981508_982773. KEGG R06366; MetaNetX MNXR110183.
- H2O + NAD + octanal <=> 2 H+ + NADH + octanoate in the cytosol. 1-octanal dehydrogenase (NAD+) (EC 1.2.1.3, 1.1.1.70), encoded by NC_010628_1_1438439_1439884 or NC_010628_1_6551287_6552795 or NC_010628_1_981508_982773. MetaNetX MNXR95760.
- H2O + NAD + 1-Octanal <=> 2 H+ + NADH + octanoate in the cytosol. fatty aldehyde dehydrogenase (EC 1.2.1.3, 1.1.1.70), encoded by NC_010628_1_1438439_1439884 or NC_010628_1_6551287_6552795 or NC_010628_1_981508_982773.
- H2O + NAD + 3-Butyn-1-al <=> 2 H+ + NADH + 3-Butynoate in the cytosol. 3-Butyn-1-al:NAD+ oxidoreductase (EC 1.2.1.3, 1.1.1.70), encoded by NC_010628_1_1438439_1439884 or NC_010628_1_6551287_6552795 or NC_010628_1_981508_982773.